One subsystem of Model Exported from COBRA Toolbox (emilpaulitz/PCM), a genome-scale metabolic model of an organism or community that the file does not name: 4 reactions and 5 genes.

1. phospholipase D, EC 3.1.4.4
   H2O, water [cytosol] + [GP0101] PC(16:0/18:2(9Z,12Z)) [outerChloroplastEnvelopeMembrane] => Choline [cytosol] + H+, proton [cytosol] + [GP1001] PA(16:0/18:2(9Z,12Z)), eukaryotic [outerChloroplastEnvelopeMembrane]
   KEGG R01310; MetaNetX MNXR192015

2. phospholipase D, EC 3.1.4.4
   H2O, water [cytosol] + [GP0101] PC(18:2(9Z,12Z)/18:2(9Z,12Z)) [outerChloroplastEnvelopeMembrane] => Choline [cytosol] + H+, proton [cytosol] + [GP1001] PA(18:2(9Z,12Z)/18:2(9Z,12Z)) [outerChloroplastEnvelopeMembrane]
   KEGG R01310; MetaNetX MNXR192015

3. sn-Glycerol-3-phosphate:NAD+ 2-oxidoreductase, EC 1.1.1.8
   Nicotinamide adenine dinucleotide - reduced + H+, proton + Dihydroxyacetone phosphate => Nicotinamide adenine dinucleotide + sn-Glycerol 3-phosphate  (chloroplast)
   Rhea 11092, 11093; KEGG R00842; MetaNetX MNXR99876

4. sn-glycerol-3-phosphate:NADP+ 2-oxidoreductase, EC 1.1.1.94
   Nicotinamide adenine dinucleotide phosphate + sn-Glycerol 3-phosphate => Nicotinamide adenine dinucleotide phosphate - reduced + H+, proton + Dihydroxyacetone phosphate  (chloroplast)
   Genes: GRMZM2G063258_T02.CDS or GRMZM2G063258_T03.CDS or GRMZM2G063258_T05.CDS or GRMZM2G063258_T04.CDS or GRMZM2G063258_T01.CDS
   Rhea 11096, 11097; KEGG R00844; MetaNetX MNXR99877
   Note: Evidence and GPR from Uniprot or BRENDA

Genes: GRMZM2G063258_T02.CDS, GRMZM2G063258_T03.CDS, GRMZM2G063258_T05.CDS, GRMZM2G063258_T04.CDS, GRMZM2G063258_T01.CDS

Subsystem: glycerophospholipid metabolism